model_lp7 (SystemsBioinformatics/pub-data): Metabolism of xenobiotics by cytochrome P450
Organism: Lactiplantibacillus plantarum WCFS1
9 reactions and 4 genes.

reaction | equation | compartment | EC | gene rule | PMID
R09432 (alpha-[3-[(Hydroxymethyl)nitrosoamino]propyl]-3-pyridinemethanol<=>alpha-[3-(Nitrosoamino)propyl]-3-pyridinemethanol+Formaldehyde) | alpha-[3-[(Hydroxymethyl)nitrosoamino]propyl]-3-pyridinemethanol ⇌ alpha-[3-(Nitrosoamino)propyl]-3-pyridinemethanol + Formaldehyde | C 00001 | - | - | -
R09431 (4-[(Hydroxymethyl)nitrosoamino]-1-(3-pyridinyl)-1-butanone<=>4-(Nitrosoamino)-1-(3-pyridinyl)-1-butanone+Formaldehyde) | 4-[(Hydroxymethyl)nitrosoamino]-1-(3-pyridinyl)-1-butanone ⇌ Formaldehyde + 4-(Nitrosoamino)-1-(3-pyridinyl)-1-butanone | C 00001 | - | - | -
R09433 (4-Hydroxy-4-(methylnitrosoamino)-1-(3-pyridinyl)-1-butanone<=>4-Oxo-1-(3-pyridyl)-1-butanone+N-Nitrosomethanamine) | 4-Hydroxy-4-(methylnitrosoamino)-1-(3-pyridinyl)-1-butanone ⇌ N-Nitrosomethanamine + 4-Oxo-1-(3-pyridyl)-1-butanone | C 00001 | - | - | -
R09434 (1-(Methylnitrosoamino)-4-(3-pyridinyl)-1,4-butanediol<=>5-(3-Pyridyl)-2-hydroxytetrahydrofuran+N-Nitrosomethanamine) | 1-(Methylnitrosoamino)-4-(3-pyridinyl)-1,4-butanediol ⇌ 5-(3-Pyridyl)-2-hydroxytetrahydrofuran + N-Nitrosomethanamine | C 00001 | - | - | -
R07009 ((1R,2S)-Naphthalene1,2-oxide<=>1-Naphthol) | (1R,2S)-Naphthalene 1,2-oxide ⇌ 1-Naphthol | C 00001 | - | - | -
R07010 ((1S,2R)-Naphthalene1,2-oxide<=>1-Naphthol) | (1S,2R)-Naphthalene 1,2-oxide ⇌ 1-Naphthol | C 00001 | - | - | -
R07105 (Chloralhydrate+NADH+H+<=>Trichloroethanol+NAD++H2O) | Chloral hydrate + H+ + NADH ⇌ NAD+ + Trichloroethanol + H2O | C 00001 | - | lp_1665 or lp_1521 or lp_2346 or lp_2873 | -
R07012 ((1S,2R)-Naphthalene1,2-oxide<=>2-Naphthol) | (1S,2R)-Naphthalene 1,2-oxide ⇌ 2-Naphthol | C 00001 | - | - | -
R07011 ((1R,2S)-Naphthalene1,2-oxide<=>2-Naphthol) | (1R,2S)-Naphthalene 1,2-oxide ⇌ 2-Naphthol | C 00001 | - | - | -

Genes: lp_1665, lp_1521, lp_2346, lp_2873